Path2Models BMID000000140362: Butirosin and neomycin biosynthesis
Organism: Rhodococcus sp. (strain RHA1)
3 reactions and 17 genes.
The model assigns no subsystems; reactions are grouped by the KEGG pathway of their KEGG reaction, so a group may be only a fragment of its pathway. Arrows are two-way because the pipeline did not curate directions.

1. ATP:D-glucose 6-phosphotransferase (MNXR2720_i), EC 2.7.1.1, 2.7.1.2
   H(+) + beta-D-glucose 6-phosphate(2-) + ADP <=> ATP + D-glucopyranose  (intracellular)
   Genes: RHA1_ro01116 or RHA1_ro01359 or RHA1_ro04278 or RHA1_ro05185

2. FMNH2:NADP+ oxidoreductase (MNXR55424_i), EC 1.5.1.-, 1.5.1.29, 1.5.1.38, 1.5.1.39
   2 H(+) + flavin mononucleotide + NADPH <=> FMNH2 + NADP(+)  (intracellular)
   Genes: RHA1_ro01755 or MetaCyc_GJJ1_8366_MONOMER or MetaCyc_GJJ1_1753_MONOMER or MetaCyc_GJJ1_1754_MONOMER or MetaCyc_GJJ1_3848_MONOMER or MetaCyc_GJJ1_4060_MONOMER or MetaCyc_GJJ1_6433_MONOMER

3. FMNH2:NAD+ oxidoreductase (MNXR55427_i), EC 1.5.1.-, 1.5.1.29, 1.5.1.39, 1.5.1.41, 1.5.1.42
   2 H(+) + NADH(2-) + flavin mononucleotide <=> FMNH2 + NAD(+)  (intracellular)
   Genes: RHA1_ro01755 or MetaCyc_GJJ1_385_MONOMER or MetaCyc_GJJ1_533_MONOMER or MetaCyc_GJJ1_1788_MONOMER or MetaCyc_GJJ1_2482_MONOMER or MetaCyc_GJJ1_2677_MONOMER or MetaCyc_GJJ1_3868_MONOMER

Genes: RHA1_ro01116, RHA1_ro01359, RHA1_ro04278, RHA1_ro05185, RHA1_ro01755, MetaCyc_GJJ1_8366_MONOMER, MetaCyc_GJJ1_1753_MONOMER, MetaCyc_GJJ1_1754_MONOMER, MetaCyc_GJJ1_3848_MONOMER, MetaCyc_GJJ1_4060_MONOMER, MetaCyc_GJJ1_6433_MONOMER, MetaCyc_GJJ1_385_MONOMER, MetaCyc_GJJ1_533_MONOMER, MetaCyc_GJJ1_1788_MONOMER, MetaCyc_GJJ1_2482_MONOMER, MetaCyc_GJJ1_2677_MONOMER, MetaCyc_GJJ1_3868_MONOMER